One subsystem of Model Exported from COBRA Toolbox (emilpaulitz/PCM), a genome-scale metabolic model of an organism or community that the file does not name: 3 reactions and 2 genes.

1. ATP:UDP phosphotransferase, EC 2.7.4.6
   Adenosine 5-triphosphate + Uridine diphosphate + 0.00284732 prot_G01521 → Adenosine 5-diphosphate + Uridine triphosphate  (chloroplast)
   Genes: ATAre_6_5G61300
   Rhea 25098, 25099; KEGG R00156; MetaNetX MNXR188501

2. ATP:UMP phosphotransferase (reversible), EC 2.7.4.14, 2.7.4.22
   Adenosine 5-diphosphate + Uridine diphosphate + 1.17539 prot_Q9LSA9 → Adenosine 5-triphosphate + Uridine 5-phosphate  (chloroplast)
   Genes: At3g18680
   Rhea 24400, 24401; KEGG R00158; MetaNetX MNXR188974

3. ATP:UMP phosphotransferase, EC 2.7.4.14, 2.7.4.22
   Adenosine 5-triphosphate + Uridine 5-phosphate + 1.17539 prot_Q9LSA9 → Adenosine 5-diphosphate + Uridine diphosphate  (chloroplast)
   Genes: At3g18680
   Rhea 24400, 24401; KEGG R00158; MetaNetX MNXR188974

Genes: ATAre_6_5G61300, At3g18680

Subsystem: MetaCyc:UTP and CTP de novo biosynthesis